Cardiolipin Biosynthesis CL(18:0/20:3(11Z,14Z,17Z)/18:2(9Z,12Z)/18:4(6Z,9Z,12Z,15Z)) (SMP0331806)

Organism: Mus musculus
Category: Metabolite Pathway / Metabolic

Summary:
Cardiolipin (CL) is an important component of the inner mitochondrial membrane where it constitutes about 20% of the total lipid composition. It is essential for the optimal function of numerous enzymes that are involved in mitochondrial energy metabolism (Wikipedia). Cardiolipin biosynthesis occurs mainly in the mitochondria, but there also exists an alternative synthesis route for CDP-diacylglycerol that takes place in the endoplasmic reticulum. This second route may supplement this pathway. All membrane-localized enzymes are coloured dark green in the image. First, dihydroxyacetone phosphate (or glycerone phosphate) from glycolysis is used by the cytosolic enzyme glycerol-3-phosphate dehydrogenase [NAD(+)] to synthesize sn-glycerol 3-phosphate. Second, the mitochondrial outer membrane enzyme glycerol-3-phosphate acyltransferase esterifies an acyl-group to the sn-1 position of sn-glycerol 3-phosphate to form 1-acyl-sn-glycerol 3-phosphate (lysophosphatidic acid or LPA). Third, the enzyme 1-acyl-sn-glycerol-3-phosphate acyltransferase converts LPA into phosphatidic acid (PA or 1,2-diacyl-sn-glycerol 3-phosphate) by esterifying an acyl-group to the sn-2 position of the glycerol backbone. PA is then transferred to the inner mitochondrial membrane to continue cardiolipin synthesis. Fourth, magnesium-dependent phosphatidate cytidylyltransferase catalyzes the conversion of PA into CDP-diacylglycerol. Fifth, CDP-diacylglycerol--glycerol-3-phosphate 3-phosphatidyltransferase synthesizes phosphatidylglycerophosphate (PGP). Sixth, phosphatidylglycerophosphatase and protein-tyrosine phosphatase dephosphorylates PGP to form phosphatidylglycerol (PG). Last, cardiolipin synthase catalyzes the synthesis of cardiolipin by transferring a phosphatidyl group from a second CDP-diacylglycerol to PG. It requires a divalent metal cation cofactor.

Proteins:
Glycerol-3-phosphate dehydrogenase [NAD(+)], cytoplasmic (Gpd1, P13707); Glycerol-3-phosphate dehydrogenase [NAD(+)], cytoplasmic (Gpd1, Q5DTS5); 1-Acyl-sn-glycerol-3-phosphate acyltransferase epsilon (Agpat5, Q9D1E8); 1-acyl-sn-glycerol-3-phosphate acyltransferase epsilon (Agpat5, Q8CGN6); Phosphatidate cytidylyltransferase 2 (Cds2, Q99L43); Phosphatidate cytidylyltransferase 2 (Cds2, Q6NSU1); CDP-diacylglycerol--glycerol-3-phosphate 3-phosphatidyltransferase, mitochondrial (Pgs1, Q8BHF7); CDP-diacylglycerol--glycerol-3-phosphate 3-phosphatidyltransferase, mitochondrial (Pgs1, Q8R4R7); Phosphatidylglycerophosphatase and protein-tyrosine phosphatase 1 (Ptpmt1, Q66GT5); Phosphatidylglycerophosphatase and protein-tyrosine phosphatase 1 (Ptpmt1, Q9D622); Glycerol-3-phosphate acyltransferase; Cardiolipin synthase

Genes in the diagram:
Gpam, Crls1

Metabolites:
Coenzyme A; Cytidine monophosphate; Cytidine triphosphate; Dihydroxyacetone phosphate; Eicosatrienoyl-CoA; Glycerol 3-phosphate; Heptadecanoyl-CoA; Hydrogen Ion; LysoPA(18:0/0:0); NAD; NADH; PG(16:0/16:0); Phosphate; Pyrophosphate; Water

Reactions among these elements:
1. Dihydroxyacetone phosphate + NADH => Glycerol 3-phosphate + NAD; catalyst: Glycerol-3-phosphate dehydrogenase [NAD(+)], cytoplasmic (Gpd1)

References:
PMID 3027100, PMID 3755721, PMID 3015943, PMID 1721057, PMID 16682971, PMID 16141072